698955.3 (emmamglass/Gardnerella_Pangenome): genome-scale metabolic model of Gardnerella vaginalis 55152
File 698955.3.sbml in the GitHub repository emmamglass/Gardnerella_Pangenome.

The model has 774 reactions, 867 metabolites and 494 genes. Metabolites by compartment: cytosol 824, extracellular 43.
The model file names no subsystems; reactions are grouped by the subsystem or pathway that their identifiers have in BiGG, VMH, KEGG or MetaCyc, so a group may be only a fragment of its pathway.

Subsystems (reactions, genes):
- Reactions with no subsystem: 98, 70
- Purine metabolism: 67, 69
- Exchange and demand reactions: 44, 0
- Transport: 40, 0
- Pyrimidine metabolism: 38, 52
- Fatty acid biosynthesis: 36, 7
- Glycolysis / Gluconeogenesis: 20, 29
- Metabolism of xenobiotics by cytochrome P450: 20, 2
- Aminoacyl-tRNA biosynthesis: 19, 23
- Cysteine and methionine metabolism: 15, 16
- Pentose phosphate pathway: 15, 23
- Arginine and proline metabolism: 15, 12
- Starch and sucrose metabolism: 15, 18
- One carbon pool by folate: 14, 9
- Porphyrin and chlorophyll metabolism: 14, 15
- Glycine, serine and threonine metabolism: 13, 13
- Amino sugar and nucleotide sugar metabolism: 13, 13
- Phenylalanine, tyrosine and tryptophan biosynthesis: 12, 13
- Nicotinate and nicotinamide metabolism: 12, 12
- Folate biosynthesis: 11, 6
- Terpenoid backbone biosynthesis: 10, 9
- Alanine, aspartate and glutamate metabolism: 10, 14
- Fructose and mannose metabolism: 8, 8
- Pantothenate and CoA biosynthesis: 8, 6
- Galactose metabolism: 8, 17
- Peptidoglycan biosynthesis: 8, 12
- Thiamine metabolism: 8, 6
- Glycerolipid metabolism: 7, 9
- Glycerophospholipid metabolism: 7, 6
- Ubiquinone and other terpenoid-quinone biosynthesis: 7, 4
- Streptomycin biosynthesis: 6, 10
- Selenocompound metabolism: 6, 15
- Drug metabolism - other enzymes: 6, 5
- Phenylalanine metabolism: 6, 10
- Propanoate metabolism: 5, 6
- Tyrosine metabolism: 5, 5
- Riboflavin metabolism: 5, 4
- Valine, leucine and isoleucine degradation: 4, 3
- Pentose and glucuronate interconversions: 4, 5
- Drug metabolism - cytochrome P450: 4, 2
- Pyruvate metabolism: 4, 4
- Limonene and pinene degradation: 4, 1
- Vitamin B6 metabolism: 4, 4
- Aminobenzoate degradation: 4, 4
- Primary bile acid biosynthesis: 4, 1
- D-Glutamine and D-glutamate metabolism: 3, 5
- Sphingolipid metabolism: 3, 6
- Carbon fixation in photosynthetic organisms: 3, 4
- Nitrogen metabolism: 3, 5
- Glyoxylate and dicarboxylate metabolism: 3, 4
- Lysine biosynthesis: 3, 5
- Tryptophan metabolism: 3, 3
- Valine, leucine and isoleucine biosynthesis: 3, 3
- Inositol phosphate metabolism: 3, 1
- Biotin metabolism: 2, 2
- Taurine and hypotaurine metabolism: 2, 2
- Methane metabolism: 2, 2
- Chloroalkane and chloroalkene degradation: 2, 3
- Naphthalene degradation: 2, 2
- Fatty Acid Degradation: 2, 3
- D-Alanine metabolism: 2, 4
- Citrate cycle (TCA cycle): 2, 3
- Cyanoamino acid metabolism: 2, 2
- Butanoate metabolism: 2, 2
- Glutathione metabolism: 2, 1
- yersiniabactin biosynthesis: 2, 0
- Zeatin biosynthesis: 1, 1
- Chlorocyclohexane and chlorobenzene degradation: 1, 1
- Nitrotoluene degradation: 1, 1
- Steroid hormone biosynthesis: 1, 1
- Biosynthesis of ansamycins: 1, 2
- Glycosphingolipid biosynthesis - ganglio series: 1, 4
- Retinol metabolism: 1, 1
- Fatty acid elongation: 1, 1
- cyanate degradation: 1, 2
- Caprolactam degradation: 1, 1
- lactose degradation II: 1, 4
- Sulfur metabolism: 1, 1
- Biosynthesis of unsaturated fatty acids: 1, 2
- molybdenum cofactor biosynthesis: 1, 3
- superpathway of seleno-compound metabolism: 1, 2
- Phenylpropanoid biosynthesis: 1, 2
- Styrene degradation: 1, 2
- enterobacterial common antigen biosynthesis: 1, 1
- S-methyl-5'-thioadenosine degradation III: 1, 1
- phenazine-1-carboxylate biosynthesis: 1, 1
- Ascorbate and aldarate metabolism: 1, 1
- glycerol degradation V: 1, 1
- ribose phosphorylation: 1, 1
- Synthesis and degradation of ketone bodies: 1, 1
- Butirosin and neomycin biosynthesis: 1, 1
- Histidine metabolism: 1, 1
- Steroid biosynthesis: 1, 0
- assimilatory sulfate reduction II: 1, 0
- oleate biosynthesis III (cyanobacteria): 1, 0
- superpathway of indole-3-acetate conjugate biosynthesis: 1, 0
- hydrogen sulfide biosynthesis II (mammalian): 1, 0
- indolmycin biosynthesis: 1, 0
- pyridoxal 5'-phosphate biosynthesis II: 1, 0
- superpathway of coenzyme A biosynthesis III (mammals): 1, 0
- superpathway of chorismate metabolism: 1, 0
- lovastatin biosynthesis: 1, 0
- iron reduction and absorption: 1, 0
- archaetidylserine and archaetidylethanolamine biosynthesis: 1, 0
- nitrogen fixation I (ferredoxin): 1, 0
- hydrogen production I: 1, 0

Biomass reaction Biomass Reaction: 0.4 Protein biosynthesis + 0.15 RNA transcription + 0.05 DNA replication + 0.05 Lipid + 0.2 Cofactor Pool + 20 H2O + 20 ATP => Biomass + 20 ADP + 20 Phosphate